One subsystem of Lactobacillus plantarum strain RI-506 (Tjmoutinho/Lactobacillus), a genome-scale metabolic model of Lactiplantibacillus plantarum: 4 reactions and 7 genes.
The model file names no subsystems; reactions are grouped by the subsystem or pathway that their identifiers have in BiGG, VMH, KEGG or MetaCyc, so a group may be only a fragment of its pathway.

1. D-arabino-hex-3-ulose-6-phosphate isomerase, EC 5.3.1.27
   D-arabino-6-Phospho-hex-3-ulose <=> D-fructose-6-phosphate  (cytosol)
   Genes: 1590_._370_._peg_._359

2. ATP:D-fructose-6-phosphate 1-phosphotransferase, EC 2.7.1.11
   ATP + D-fructose-6-phosphate <=> ADP + H+ + D-fructose-1,6-bisphosphate  (cytosol)
   Genes: 1590_._370_._peg_._568 or (1590_._370_._peg_._1852 or 1590_._370_._peg_._2280)

3. D-Fructose-1,6-bisphosphate 1-phosphohydrolase, EC 3.1.3.11
   H2O + D-fructose-1,6-bisphosphate => Phosphate + D-fructose-6-phosphate  (cytosol)
   Genes: 1590_._370_._peg_._2701 or 1590_._370_._peg_._2466

4. D-fructose-1,6-bisphosphate D-glyceraldehyde-3-phosphate-lyase (glycerone-phosphate-forming), EC 4.1.2.13
   D-fructose-1,6-bisphosphate <=> Glycerone-phosphate + Glyceraldehyde3-phosphate  (cytosol)
   Genes: 1590_._370_._peg_._1261

Subsystem: Methane metabolism